Bproducta.tcds.top4.gramPosN.cim8.manual (NoraBeier/cAAMsGEMs_of_SIHUMIx): Membrane Lipid Metabolism
Organism: an organism or community that the file does not name
7 reactions and 8 genes.
The model file names no subsystems; reactions are grouped by the subsystem or pathway that their identifiers have in BiGG, VMH, KEGG or MetaCyc, so a group may be only a fragment of its pathway.

1. Acetyl-CoA C-acetyltransferase, EC 2.3.1.9
   2 Acetyl-CoA <=> Acetoacetyl-CoA + CoA  (cytosol)
   Genes: lcl_CP039126_1_prot_QMW76157_1_61

2. Acetyl-CoA carboxylase, EC 6.4.1.2
   Acetyl-CoA + ATP + Bicarbonate => ADP + H+ + Malonyl CoA + Phosphate  (cytosol)
   Genes: lcl_CP039126_1_prot_QMW77711_1_1761 or lcl_CP039126_1_prot_QMW78215_1_2316 or (lcl_CP039126_1_prot_QMW77713_1_1763 and lcl_CP039126_1_prot_QMW77714_1_1764)

3. Acyl-CoA dehydrogenase (butanoyl-CoA)
   Crotonoyl-CoA + FADH2 => Butanoyl-CoA + FAD  (cytosol)
   Genes: lcl_CP039126_1_prot_QMW76159_1_64

4. Acyl-CoA dehydrogenase (decanoyl-CoA), EC 1.3.99.3
   Decanoyl-CoA (n-C10:0CoA) + FAD <=> Trans-Dec-2-enoyl-CoA + FADH2  (cytosol)

5. Acyl-CoA dehydrogenase (hexadecanoyl-CoA), EC 1.3.3.6, 1.3.8.7, 1.3.8.8, 1.3.8.9, 1.3.99.-, 1.3.99.3
   FAD + Palmitoyl-CoA (n-C16:0CoA) <=> FADH2 + Trans-Hexadec-2-enoyl-CoA  (cytosol)

6. 3-cis-2-trans-enoyl-CoA isomerase, EC 5.3.3.8
   Hexadecenoyl-CoA (n-C16:1CoA) <=> Trans-Hexadec-2-enoyl-CoA  (cytosol)

7. 3-hydroxyacyl-CoA dehydrogenase (acetoacetyl-CoA), EC 1.1.1.35
   (S)-3-Hydroxybutanoyl-CoA + NAD+ => Acetoacetyl-CoA + H+ + NADH  (cytosol)
   Genes: lcl_CP039126_1_prot_QMW76158_1_63 or lcl_CP039126_1_prot_QMW76771_1_738

Genes: lcl_CP039126_1_prot_QMW76157_1_61, lcl_CP039126_1_prot_QMW77711_1_1761, lcl_CP039126_1_prot_QMW78215_1_2316, lcl_CP039126_1_prot_QMW77713_1_1763, lcl_CP039126_1_prot_QMW77714_1_1764, lcl_CP039126_1_prot_QMW76159_1_64, lcl_CP039126_1_prot_QMW76158_1_63, lcl_CP039126_1_prot_QMW76771_1_738